A KEGG organism pathway
Organism: Prochlorococcus marinus NATL1A (Prokaryotes > Bacteria > Cyanobacteriota > Prochlorococcus)
Derived from the reference map by orthology, which does not show that the pathway is active here.

Reaction sequence 1:
Step 1: CO2 + D-Ribulose 1,5-bisphosphate <=> 3-Phospho-D-glycerate. D-Ribulose 1,5-bisphosphate + CO2 + H2O <=> 2 3-Phospho-D-glycerate (R00024, EC 4.1.1.39). Catalysed by ribulose-bisphosphate carboxylase large chain: rbcL (NATL1_06041); ribulose-bisphosphate carboxylase small chain: rbcS (NATL1_06051).
Step 2: 3-Phospho-D-glycerate <=> 3-Phospho-D-glyceroyl phosphate. ATP + 3-Phospho-D-glycerate <=> ADP + 3-Phospho-D-glyceroyl phosphate (R01512, EC 2.7.2.3). Catalysed by phosphoglycerate kinase: pgk (NATL1_02711).
Step 3: 3-Phospho-D-glyceroyl phosphate <=> D-Glyceraldehyde 3-phosphate. D-Glyceraldehyde 3-phosphate + Orthophosphate + NAD+ <=> 3-Phospho-D-glyceroyl phosphate + NADH + H+ (R01061, EC 1.2.1.59). Catalysed by glyceraldehyde-3-phosphate dehydrogenase (NAD(P)+) (phosphorylating): gap2 (NATL1_00221). Alternatively: D-Glyceraldehyde 3-phosphate + Orthophosphate + NADP+ <=> 3-Phospho-D-glyceroyl phosphate + NADPH + H+ (R01063, EC 1.2.1.59). Catalysed by glyceraldehyde-3-phosphate dehydrogenase (NAD(P)+) (phosphorylating): gap2.
Step 4: D-Glyceraldehyde 3-phosphate <=> Glycerone phosphate (R01015, EC 5.3.1.1). Catalysed by triosephosphate isomerase (TIM): tpi (NATL1_10641).
Step 5: D-Glyceraldehyde 3-phosphate + Glycerone phosphate <=> D-Fructose 1,6-bisphosphate. D-Fructose 1,6-bisphosphate <=> Glycerone phosphate + D-Glyceraldehyde 3-phosphate (R01068, EC 4.1.2.13). Catalysed by fructose-bisphosphate aldolase, class I: NATL1_08201.
Step 6: D-Fructose 1,6-bisphosphate <=> D-Fructose 6-phosphate. D-Fructose 1,6-bisphosphate + H2O <=> D-Fructose 6-phosphate + Orthophosphate (R00762, EC 3.1.3.11). Catalysed by fructose-1,6-bisphosphatase II / sedoheptulose-1,7-bisphosphatase: glpX (NATL1_08051).
Step 7: D-Fructose 6-phosphate + D-Glyceraldehyde 3-phosphate <=> D-Erythrose 4-phosphate + D-Xylulose 5-phosphate (R01067, EC 2.2.1.1). Catalysed by transketolase: tktA (NATL1_20621).
Step 8: D-Erythrose 4-phosphate + Glycerone phosphate <=> Sedoheptulose 1,7-bisphosphate. Sedoheptulose 1,7-bisphosphate <=> Glycerone phosphate + D-Erythrose 4-phosphate (R01829, EC 4.1.2.13). Catalysed by fructose-bisphosphate aldolase, class I: NATL1_08201.
Step 9: From the product of step 7: D-Erythrose 4-phosphate + D-Fructose 6-phosphate <=> Sedoheptulose 7-phosphate + D-Glyceraldehyde 3-phosphate. Sedoheptulose 7-phosphate + D-Glyceraldehyde 3-phosphate <=> D-Erythrose 4-phosphate + D-Fructose 6-phosphate (R08575, EC 2.2.1.2). Catalysed by transaldolase: tal (NATL1_05761).
Step 10: From the product of step 8: Sedoheptulose 1,7-bisphosphate <=> Sedoheptulose 7-phosphate. Sedoheptulose 1,7-bisphosphate + H2O <=> Sedoheptulose 7-phosphate + Orthophosphate (R01845, EC 3.1.3.11, 3.1.3.37). Catalysed by fructose-1,6-bisphosphatase II / sedoheptulose-1,7-bisphosphatase: glpX.
Step 11: Sedoheptulose 7-phosphate + D-Glyceraldehyde 3-phosphate <=> D-Ribose 5-phosphate + D-Xylulose 5-phosphate (R01641, EC 2.2.1.1). Catalysed by transketolase: tktA.
Step 12: D-Ribose 5-phosphate <=> D-Ribulose 5-phosphate (R01056, EC 5.3.1.6). Catalysed by ribose 5-phosphate isomerase A: rpiA (NATL1_18901).
Step 13: From the product of step 11: D-Xylulose 5-phosphate <=> D-Ribulose 5-phosphate. D-Ribulose 5-phosphate <=> D-Xylulose 5-phosphate (R01529, EC 5.1.3.1). Catalysed by ribulose-phosphate 3-epimerase: rpe (NATL1_08041).
Step 14: D-Ribulose 5-phosphate <=> D-Ribulose 1,5-bisphosphate. ATP + D-Ribulose 5-phosphate <=> ADP + D-Ribulose 1,5-bisphosphate (R01523, EC 2.7.1.19). Catalysed by phosphoribulokinase: prkB (NATL1_08251).

Reaction sequence 2:
Step 1: beta-D-Glucose 6-phosphate <=> D-Glucono-1,5-lactone 6-phosphate. beta-D-Glucose 6-phosphate + NADP+ <=> D-Glucono-1,5-lactone 6-phosphate + NADPH + H+ (R02736, EC 1.1.1.363, 1.1.1.49). Catalysed by glucose-6-phosphate 1-dehydrogenase: zwf (NATL1_15091). Alternatively: beta-D-Glucose 6-phosphate + NAD+ <=> D-Glucono-1,5-lactone 6-phosphate + NADH + H+ (R10907, EC 1.1.1.363). Catalysed by glucose-6-phosphate 1-dehydrogenase: zwf.
Step 2: D-Glucono-1,5-lactone 6-phosphate <=> 6-Phospho-D-gluconate. D-Glucono-1,5-lactone 6-phosphate + H2O <=> 6-Phospho-D-gluconate (R02035, EC 3.1.1.31). Catalysed by 6-phosphogluconolactonase: NATL1_08091.
Step 3: 6-Phospho-D-gluconate <=> D-Ribulose 5-phosphate. 6-Phospho-D-gluconate + NADP+ <=> D-Ribulose 5-phosphate + CO2 + NADPH + H+ (R01528, EC 1.1.1.44). Catalysed by 6-phosphogluconate dehydrogenase: gnd (NATL1_08081). Alternatively: 6-Phospho-D-gluconate + NAD+ <=> D-Ribulose 5-phosphate + CO2 + NADH + H+ (R10221, EC 1.1.1.343). Catalysed by 6-phosphogluconate dehydrogenase: gnd.
Step 4: D-Ribulose 5-phosphate <=> D-Xylulose 5-phosphate. Reaction R01529 (rpe), as in step 13 of reaction sequence 1.
Step 5: From the product of step 3: D-Ribulose 5-phosphate <=> D-Ribose 5-phosphate. Reaction R01056 (rpiA), as in step 12 of reaction sequence 1.
Step 6: D-Ribose 5-phosphate + D-Xylulose 5-phosphate <=> Sedoheptulose 7-phosphate + D-Glyceraldehyde 3-phosphate. Reaction R01641 (tktA), as in step 11 of reaction sequence 1.
Step 7: Sedoheptulose 7-phosphate + D-Glyceraldehyde 3-phosphate <=> D-Erythrose 4-phosphate + D-Fructose 6-phosphate. Reaction R08575 (tal), as in step 9 of reaction sequence 1.
Step 8: D-Erythrose 4-phosphate + D-Xylulose 5-phosphate <=> D-Fructose 6-phosphate + D-Glyceraldehyde 3-phosphate. Reaction R01067 (tktA), as in step 7 of reaction sequence 1.
Step 9: D-Fructose 6-phosphate <=> alpha-D-Glucose 6-phosphate. alpha-D-Glucose 6-phosphate <=> D-Fructose 6-phosphate (R13199, EC 5.3.1.9). Catalysed by glucose-6-phosphate isomerase: pgi (NATL1_09931).
Step 10: alpha-D-Glucose 6-phosphate <=> beta-D-Glucose 6-phosphate (R02739, EC 5.1.3.15, 5.3.1.9). Catalysed by glucose-6-phosphate 1-epimerase: galM (NATL1_20481); glucose-6-phosphate isomerase: pgi.

Reaction sequence 3:
Step 1: Sulfate <=> Adenylyl sulfate. ATP + Sulfate <=> Diphosphate + Adenylyl sulfate (R00529, EC 2.7.7.4). Catalysed by sulfate adenylyltransferase: met3 (NATL1_03071).
Step 2: Adenylyl sulfate <=> 3'-Phosphoadenylyl sulfate. ATP + Adenylyl sulfate <=> ADP + 3'-Phosphoadenylyl sulfate (R00509, EC 2.7.1.25). Catalysed by adenylylsulfate kinase: cysC (NATL1_02401).
Step 3: 3'-Phosphoadenylyl sulfate <=> Sulfite. Thioredoxin + 3'-Phosphoadenylyl sulfate <=> Thioredoxin disulfide + Sulfite + Adenosine 3',5'-bisphosphate (R02021, EC 1.8.4.8). Catalysed by phosphoadenosine phosphosulfate reductase: cysH (NATL1_01461).
Step 4: Sulfite <=> Hydrogen sulfide. Hydrogen sulfide + 6 Oxidized ferredoxin + 3 H2O <=> Sulfite + 6 Reduced ferredoxin + 6 H+ (R00859, EC 1.8.7.1). Catalysed by sulfite reductase (ferredoxin): sir (NATL1_07941).

Further reactions:
  Acetyl-CoA <=> Malonyl-CoA. ATP + Acetyl-CoA + HCO3- <=> ADP + Orthophosphate + Malonyl-CoA (R00742, EC 6.4.1.2). Catalysed by acetyl-CoA carboxylase, biotin carboxylase subunit: accC (NATL1_01241); acetyl-CoA carboxylase carboxyl transferase subunit alpha: accA (NATL1_05901); acetyl-CoA carboxylase carboxyl transferase subunit beta: accD (NATL1_08231); acetyl-CoA carboxylase biotin carboxyl carrier protein: accB (NATL1_00261).
  Fumarate <=> (S)-Malate. (S)-Malate <=> Fumarate + H2O (R01082, EC 4.2.1.2). Catalysed by fumarate hydratase, class II: fumC (NATL1_18661).
  Phosphoenolpyruvate <=> Oxaloacetate. Orthophosphate + Oxaloacetate <=> H2O + Phosphoenolpyruvate + CO2 (R00345, EC 4.1.1.31). Catalysed by phosphoenolpyruvate carboxylase: ppc (NATL1_20211).
  2-Oxoglutarate <=> Isocitrate. Isocitrate + NADP+ <=> 2-Oxoglutarate + CO2 + NADPH + H+ (R00267, EC 1.1.1.42). Catalysed by isocitrate dehydrogenase: icd (NATL1_20451).
  Isocitrate <=> cis-Aconitate. Isocitrate <=> cis-Aconitate + H2O (R01900, EC 4.2.1.3). Catalysed by aconitate hydratase 2 / 2-methylisocitrate dehydratase: acnB (NATL1_21811).
  cis-Aconitate <=> Citrate. Citrate <=> cis-Aconitate + H2O (R01325, EC 4.2.1.3). Catalysed by aconitate hydratase 2 / 2-methylisocitrate dehydratase: acnB.
  Oxaloacetate + Acetyl-CoA <=> Citrate. Citrate + CoA <=> Acetyl-CoA + H2O + Oxaloacetate (R00351, EC 2.3.3.1, 2.3.3.5). Catalysed by citrate synthase: gltA (NATL1_02341).
  Isocitrate <=> Oxalosuccinate. Isocitrate + NADP+ <=> Oxalosuccinate + NADPH + H+ (R01899, EC 1.1.1.42). Catalysed by isocitrate dehydrogenase: icd.
  Oxalosuccinate <=> 2-Oxoglutarate. Oxalosuccinate <=> 2-Oxoglutarate + CO2 (R00268, EC 1.1.1.42). Catalysed by isocitrate dehydrogenase: icd.
  Glycine <=> L-Serine. 5,10-Methylenetetrahydrofolate + Glycine + H2O <=> Tetrahydrofolate + L-Serine (R00945, EC 2.1.2.1). Catalysed by glycine hydroxymethyltransferase: glyA (NATL1_03361).
  L-Serine <=> Hydroxypyruvate. L-Serine + Glyoxylate <=> Hydroxypyruvate + Glycine (R00588, EC 2.6.1.45). Catalysed by alanine-glyoxylate transaminase / serine-glyoxylate transaminase / serine-pyruvate transaminase: spt (NATL1_07741).
  2-Phospho-D-glycerate <=> Phosphoenolpyruvate. 2-Phospho-D-glycerate <=> Phosphoenolpyruvate + H2O (R00658, EC 4.2.1.11). Catalysed by enolase 1/2/3: eno (NATL1_02841).
  Acetate <=> Acetyl-CoA. ATP + Acetate + CoA <=> AMP + Diphosphate + Acetyl-CoA (R00235, EC 6.2.1.1). Catalysed by acetyl-CoA synthetase: acs (NATL1_06781).
  10-Formyltetrahydrofolate <=> 5,10-Methenyltetrahydrofolate. 5,10-Methenyltetrahydrofolate + H2O <=> 10-Formyltetrahydrofolate + H+ (R01655, EC 3.5.4.9). Catalysed by methylenetetrahydrofolate dehydrogenase (NADP+) / methenyltetrahydrofolate cyclohydrolase: folD (NATL1_15161).
  5,10-Methenyltetrahydrofolate <=> 5,10-Methylenetetrahydrofolate. 5,10-Methylenetetrahydrofolate + NADP+ <=> 5,10-Methenyltetrahydrofolate + NADPH (R01220, EC 1.5.1.5). Catalysed by methylenetetrahydrofolate dehydrogenase (NADP+) / methenyltetrahydrofolate cyclohydrolase: folD.
  5,10-Methylenetetrahydrofolate <=> 5-Methyltetrahydrofolate. 5-Methyltetrahydrofolate + NAD+ <=> 5,10-Methylenetetrahydrofolate + NADH + H+ (R07168, EC 1.5.1.54). Catalysed by methylenetetrahydrofolate reductase (NADH): metF (NATL1_02251).
  (2R)-O-Phospho-3-sulfolactate <=> (2R)-3-Sulfolactate. (2R)-O-Phospho-3-sulfolactate + H2O <=> (2R)-3-Sulfolactate + Orthophosphate (R05789, EC 3.1.3.71). Catalysed by 2-phosphosulfolactate phosphatase: NATL1_06721.
  L-Aspartate <=> 4-Phospho-L-aspartate. ATP + L-Aspartate <=> ADP + 4-Phospho-L-aspartate (R00480, EC 2.7.2.4). Catalysed by aspartate kinase: lysC (NATL1_21161).
  4-Phospho-L-aspartate <=> L-Aspartate 4-semialdehyde. L-Aspartate 4-semialdehyde + Orthophosphate + NADP+ <=> 4-Phospho-L-aspartate + NADPH + H+ (R02291, EC 1.2.1.11). Catalysed by aspartate-semialdehyde dehydrogenase: asd (NATL1_21221).
  2-Dehydro-3-deoxy-6-phospho-D-gluconate <=> Pyruvate + D-Glyceraldehyde 3-phosphate. 2-Dehydro-3-deoxy-6-phospho-D-gluconate <=> D-Glyceraldehyde 3-phosphate + Pyruvate (R05605, EC 4.1.2.14). Catalysed by 2-dehydro-3-deoxyphosphogluconate aldolase / (4S)-4-hydroxy-2-oxoglutarate aldolase: eda (NATL1_03051).
  Nitrite <=> Ammonia. Ammonia + 2 H2O + 6 Oxidized ferredoxin <=> Nitrite + 6 Reduced ferredoxin + 6 H+ (R00790, EC 1.7.7.1). Catalysed by ferredoxin-nitrite reductase: nirA (NATL1_21711).
  (Z)-But-2-ene-1,2,3-tricarboxylate <=> (2S,3R)-3-Hydroxybutane-1,2,3-tricarboxylate. (2S,3R)-3-Hydroxybutane-1,2,3-tricarboxylate <=> (Z)-But-2-ene-1,2,3-tricarboxylate + H2O (R04425, EC 4.2.1.99). Catalysed by aconitate hydratase 2 / 2-methylisocitrate dehydratase: acnB.
  (S)-Malate <=> Oxaloacetate. (S)-Malate + Quinone <=> Oxaloacetate + Hydroquinone (R00361, EC 1.1.5.4). Catalysed by malate dehydrogenase (quinone): mqo (NATL1_04721).
  Acetaldehyde <=> Acetate. Acetaldehyde + NAD+ + H2O <=> Acetate + NADH + H+ (R00710, EC 1.2.1.3). Catalysed by aldehyde dehydrogenase (NAD+): NATL1_04241.
  Pyruvate <=> Phosphoenolpyruvate. ATP + Pyruvate <=> ADP + Phosphoenolpyruvate (R00200, EC 2.7.1.40). Catalysed by pyruvate kinase: pykF (NATL1_09671).
  Pyruvate <=> Acetyl-CoA. Pyruvate + CoA + NAD+ <=> Acetyl-CoA + CO2 + NADH + H+ (R00209, EC 1.2.1.104). Catalysed by pyruvate dehydrogenase E1 component subunit alpha: acoA (NATL1_17081); pyruvate dehydrogenase E1 component subunit beta: pdhB (NATL1_09511); dihydrolipoyl dehydrogenase: lpd (NATL1_17171); pyruvate dehydrogenase E2 component (dihydrolipoyllysine-residue acetyltransferase): pdhC (NATL1_04561).
  L-Glutamate <=> L-Glutamine. 2 L-Glutamate + 2 Oxidized ferredoxin <=> L-Glutamine + 2-Oxoglutarate + 2 Reduced ferredoxin + 2 H+ (R00021, EC 1.4.7.1). Catalysed by glutamate synthase (ferredoxin): gltB (NATL1_19531).
  2-Oxoglutarate <=> Succinyl-CoA. 2-Oxoglutarate + CoA + NAD+ <=> Succinyl-CoA + CO2 + NADH + H+ (R08549, EC 1.2.1.105). Catalysed by dihydrolipoyl dehydrogenase: lpd.
  L-Glutamate <=> L-Glutamyl-tRNA(Glu). tRNA(Glu) + L-Glutamate + ATP <=> L-Glutamyl-tRNA(Glu) + Diphosphate + AMP (R05578, EC 6.1.1.17). Catalysed by glutamyl-tRNA synthetase: gltX (NATL1_05291).
  L-Glutamyl-tRNA(Glu) <=> (S)-4-Amino-5-oxopentanoate. L-Glutamyl-tRNA(Glu) + NADPH + H+ <=> (S)-4-Amino-5-oxopentanoate + tRNA(Glu) + NADP+ (R04109, EC 1.2.1.70). Catalysed by glutamyl-tRNA reductase: hemA (NATL1_08061).
  (S)-4-Amino-5-oxopentanoate <=> 5-Aminolevulinate. 5-Aminolevulinate <=> (S)-4-Amino-5-oxopentanoate (R02272, EC 5.4.3.8). Catalysed by glutamate-1-semialdehyde 2,1-aminomutase: hemL (NATL1_05401).
  5-Aminolevulinate <=> Porphobilinogen. 2 5-Aminolevulinate <=> Porphobilinogen + 2 H2O (R00036, EC 4.2.1.24). Catalysed by porphobilinogen synthase: hemB (NATL1_02931).
  Porphobilinogen <=> Hydroxymethylbilane. 4 Porphobilinogen + H2O <=> Hydroxymethylbilane + 4 Ammonia (R00084, EC 2.5.1.61). Catalysed by hydroxymethylbilane synthase: hemC (NATL1_05521).
  Hydroxymethylbilane <=> Uroporphyrinogen III. Hydroxymethylbilane <=> Uroporphyrinogen III + H2O (R03165, EC 4.2.1.75). Catalysed by uroporphyrinogen-III synthase: hemD (NATL1_01871).
  Uroporphyrinogen III <=> Precorrin 2. 2 S-Adenosyl-L-methionine + Uroporphyrinogen III <=> 2 S-Adenosyl-L-homocysteine + Precorrin 2 (R03194, EC 2.1.1.107). Catalysed by uroporphyrin-III C-methyltransferase: cysG (NATL1_21681).
  3-Phospho-D-glycerate <=> 3-Phosphonooxypyruvate. 3-Phospho-D-glycerate + NAD+ <=> 3-Phosphonooxypyruvate + NADH + H+ (R01513, EC 1.1.1.95). Catalysed by D-3-phosphoglycerate dehydrogenase / 2-oxoglutarate reductase: serA (NATL1_17821).
  D-Ribose 5-phosphate <=> 5-Phospho-alpha-D-ribose 1-diphosphate. ATP + D-Ribose 5-phosphate <=> AMP + 5-Phospho-alpha-D-ribose 1-diphosphate (R01049, EC 2.7.6.1). Catalysed by ribose-phosphate pyrophosphokinase: prsA (NATL1_15031).
  L-Serine <=> O-Acetyl-L-serine. L-Serine + Acetyl-CoA <=> O-Acetyl-L-serine + CoA (R00586, EC 2.3.1.30). Catalysed by serine O-acetyltransferase: cysE (NATL1_20921).
  Hydrogen sulfide + O-Acetyl-L-serine <=> Acetate + L-Cysteine. O-Acetyl-L-serine + Hydrogen sulfide <=> L-Cysteine + Acetate (R00897, EC 2.5.1.47). Catalysed by cysteine synthase: NATL1_01951, NATL1_04581.
  L-Serine <=> 5,10-Methylenetetrahydromethanopterin. L-Serine + 5,6,7,8-Tetrahydromethanopterin <=> 5,10-Methylenetetrahydromethanopterin + Glycine + H2O (R09099, EC 2.1.2.1). Catalysed by glycine hydroxymethyltransferase: glyA.
  2-Phospho-D-glycerate <=> 3-Phospho-D-glycerate (R01518, EC 5.4.2.12). Catalysed by 2,3-bisphosphoglycerate-independent phosphoglycerate mutase: gpmI (NATL1_18341).
  alpha-D-Glucose 6-phosphate <=> beta-D-Fructose 6-phosphate (R02740, EC 5.3.1.9). Catalysed by glucose-6-phosphate isomerase: pgi.
  4-Hydroxybenzoate <=> Phenol. 4-Hydroxybenzoate <=> Phenol + CO2 (R01238, EC 4.1.1.61). Catalysed by flavin prenyltransferase: ubiX (NATL1_10431).
  L-Aspartate 4-semialdehyde <=> (2S,4S)-4-Hydroxy-2,3,4,5-tetrahydrodipicolinate. L-Aspartate 4-semialdehyde + Pyruvate <=> (2S,4S)-4-Hydroxy-2,3,4,5-tetrahydrodipicolinate + H2O (R10147, EC 4.3.3.7). Catalysed by 4-hydroxy-tetrahydrodipicolinate synthase: dapA (NATL1_21211).
  L-2,4-Diaminobutanoate <=> 1,3-Diaminopropane. L-2,4-Diaminobutanoate <=> 1,3-Diaminopropane + CO2 (R07650, EC 4.1.1.86). Catalysed by L-2,4-diaminobutyrate decarboxylase: gadB (NATL1_07761).
  Urea <=> HCO3- + Ammonia. Urea + 2 H2O <=> HCO3- + 2 Ammonia (R13420, EC 3.5.1.5). Catalysed by urease subunit alpha: ureC (NATL1_19261); urease subunit beta: ureB (NATL1_19251); urease subunit gamma: ureA (NATL1_19241).
  Ammonia <=> L-Glutamine. ATP + L-Glutamate + Ammonia <=> ADP + Orthophosphate + L-Glutamine (R00253, EC 6.3.1.2). Catalysed by glutamine synthetase: glnA (NATL1_07731).
  Sulfate <=> Adenylyl sulfate. ADP + Sulfate <=> Orthophosphate + Adenylyl sulfate (R00530, EC 2.7.7.5). Catalysed by sulfate adenylyltransferase (ADP) / ATP adenylyltransferase: apa2 (NATL1_10081).
  3'-Phosphoadenylyl sulfate <=> Adenylyl sulfate. 3'-Phosphoadenylyl sulfate + H2O <=> Adenylyl sulfate + Orthophosphate (R00508, EC 3.1.3.7). Catalysed by 3'(2'), 5'-bisphosphate nucleotidase: cysQ (NATL1_16661).
  O-Succinyl-L-homoserine + Hydrogen sulfide <=> L-Homocysteine + Succinate (R01288, EC 2.5.1.48). Catalysed by cystathionine gamma-synthase: NATL1_04591.
  D-Glucose 1-phosphate <=> UDP-glucose. UTP + D-Glucose 1-phosphate <=> Diphosphate + UDP-glucose (R00289, EC 2.7.7.9). Catalysed by UTP---glucose-1-phosphate uridylyltransferase: NATL1_02241.
  UDP-glucose <=> UDP-glucuronate. UDP-glucose + H2O + 2 NAD+ <=> UDP-glucuronate + 2 NADH + 2 H+ (R00286, EC 1.1.1.22). Catalysed by UDPglucose 6-dehydrogenase: ugd (NATL1_06831).
  D-Fructose 1-phosphate <=> Glycerone phosphate. D-Fructose 1-phosphate <=> Glycerone phosphate + D-Glyceraldehyde (R02568, EC 4.1.2.13). Catalysed by fructose-bisphosphate aldolase, class I: NATL1_08201.
  beta-D-Glucose <=> beta-D-Glucose 6-phosphate. ATP + beta-D-Glucose <=> ADP + beta-D-Glucose 6-phosphate (R01600, EC 2.7.1.2). Catalysed by glucokinase: glk (NATL1_06521).
  alpha-D-Glucose <=> alpha-D-Glucose 6-phosphate. ATP + alpha-D-Glucose <=> ADP + alpha-D-Glucose 6-phosphate (R01786, EC 2.7.1.2). Catalysed by glucokinase: glk.
  D-Glucose 1-phosphate <=> alpha-D-Glucose 6-phosphate (R00959, EC 5.4.2.2). Catalysed by phosphoglucomutase: pgm (NATL1_01411).
  Pyridoxine <=> Pyridoxal. Pyridoxine + NADP+ <=> Pyridoxal + NADPH + H+ (R01708, EC 1.1.1.65). Catalysed by pyridoxine 4-dehydrogenase: tas (NATL1_20371).
  Pyridoxamine <=> Pyridoxal. Pyridoxamine + H2O + Oxygen <=> Pyridoxal + Ammonia + Hydrogen peroxide (R01710, EC 1.4.3.5). Catalysed by pyridoxamine 5'-phosphate oxidase: NATL1_10301.
  Pyridoxine <=> Pyridoxal. Pyridoxine + Oxygen <=> Pyridoxal + Hydrogen peroxide (R01711, EC 1.4.3.5). Catalysed by pyridoxamine 5'-phosphate oxidase: NATL1_10301.
  L-Homoserine <=> O-Phospho-L-homoserine. ATP + L-Homoserine <=> ADP + O-Phospho-L-homoserine (R01771, EC 2.7.1.39). Catalysed by homoserine kinase: thrB (NATL1_06511).
  O-Phospho-L-homoserine <=> L-Threonine. O-Phospho-L-homoserine + H2O <=> L-Threonine + Orthophosphate (R01466, EC 4.2.3.1). Catalysed by threonine synthase: thrC (NATL1_22001).
  L-Homoserine <=> L-Aspartate 4-semialdehyde. L-Homoserine + NAD+ <=> L-Aspartate 4-semialdehyde + NADH + H+ (R01773, EC 1.1.1.3). Catalysed by homoserine dehydrogenase: thrA (NATL1_15361).
  L-Homoserine <=> L-Aspartate 4-semialdehyde. L-Homoserine + NADP+ <=> L-Aspartate 4-semialdehyde + NADPH + H+ (R01775, EC 1.1.1.3). Catalysed by homoserine dehydrogenase: thrA.
  L-Homoserine <=> O-Succinyl-L-homoserine. Succinyl-CoA + L-Homoserine <=> CoA + O-Succinyl-L-homoserine (R01777, EC 2.3.1.46). Catalysed by homoserine O-succinyltransferase/O-acetyltransferase: metA (NATL1_07081).
  LL-2,6-Diaminoheptanedioate <=> meso-2,6-Diaminoheptanedioate (R02735, EC 5.1.1.7). Catalysed by diaminopimelate epimerase: dapF (NATL1_09951).
  meso-2,6-Diaminoheptanedioate <=> L-Lysine. meso-2,6-Diaminoheptanedioate <=> L-Lysine + CO2 (R00451, EC 4.1.1.20). Catalysed by diaminopimelate decarboxylase: lysA (NATL1_14901).
  2,3,4,5-Tetrahydrodipicolinate <=> (2S,4S)-4-Hydroxy-2,3,4,5-tetrahydrodipicolinate. 2,3,4,5-Tetrahydrodipicolinate + NAD+ + H2O <=> (2S,4S)-4-Hydroxy-2,3,4,5-tetrahydrodipicolinate + NADH + H+ (R04198, EC 1.17.1.8). Catalysed by 4-hydroxy-tetrahydrodipicolinate reductase: dapB (NATL1_10611).
  2,3,4,5-Tetrahydrodipicolinate <=> (2S,4S)-4-Hydroxy-2,3,4,5-tetrahydrodipicolinate. 2,3,4,5-Tetrahydrodipicolinate + NADP+ + H2O <=> (2S,4S)-4-Hydroxy-2,3,4,5-tetrahydrodipicolinate + NADPH + H+ (R04199, EC 1.17.1.8). Catalysed by 4-hydroxy-tetrahydrodipicolinate reductase: dapB.
  N-Succinyl-LL-2,6-diaminoheptanedioate <=> N-Succinyl-2-L-amino-6-oxoheptanedioate. N-Succinyl-LL-2,6-diaminoheptanedioate + 2-Oxoglutarate <=> N-Succinyl-2-L-amino-6-oxoheptanedioate + L-Glutamate (R04475, EC 2.6.1.17). Catalysed by acetylornithine/N-succinyldiaminopimelate aminotransferase: argD (NATL1_17211).
  Chloroacetaldehyde <=> Chloroacetic acid. Chloroacetaldehyde + NAD+ + H2O <=> Chloroacetic acid + NADH + H+ (R05286, EC 1.2.1.3). Catalysed by aldehyde dehydrogenase (NAD+): NATL1_04241.
  trans-3-Chloroallyl aldehyde <=> trans-3-Chloroacrylic acid. trans-3-Chloroallyl aldehyde + H2O <=> trans-3-Chloroacrylic acid + 2 H+ (R05237, EC 1.2.1.3). Catalysed by aldehyde dehydrogenase (NAD+): NATL1_04241.
  cis-3-Chloroallyl aldehyde <=> cis-3-Chloroacrylic acid. cis-3-Chloroallyl aldehyde + H2O <=> cis-3-Chloroacrylic acid + 2 H+ (R05238, EC 1.2.1.3). Catalysed by aldehyde dehydrogenase (NAD+): NATL1_04241.

This pathway is Microbial metabolism in diverse environments - Prochlorococcus marinus NATL1A.
KEGG pathway pme01120
Class: Pathway map

Modules complete in this genome:
  Pentose phosphate pathway (Pentose phosphate cycle) (M00004)
  Pentose phosphate pathway, oxidative phase, glucose-6P => ribulose-5P (M00006)
  Pentose phosphate pathway, non-oxidative phase, fructose-6P => ribose-5P (M00007)
  Assimilatory sulfate reduction, sulfate => H2S (M00176)
  Reductive pentose phosphate cycle (Calvin cycle) (M00165)

Related pathways:
  Glycolysis / Gluconeogenesis; Citrate cycle (TCA cycle); Pentose phosphate pathway; Fructose and mannose metabolism; Ascorbate and aldarate metabolism; Purine metabolism; Glycine, serine and threonine metabolism; Lysine biosynthesis; Lysine degradation; Tyrosine metabolism; Phenylalanine metabolism; Inositol phosphate metabolism; Pyruvate metabolism; Chloroalkane and chloroalkene degradation; Glyoxylate and dicarboxylate metabolism; Methane metabolism; Carbon fixation by Calvin cycle; Other carbon fixation pathways; Vitamin B6 metabolism; Nicotinate and nicotinamide metabolism; Nitrogen metabolism; Sulfur metabolism
